Arginine and proline metabolism in Bifidobacterium asteroides PRL2011
Subsystem of AGORA2 Bifidobacterium asteroides PRL2011, a genome-scale metabolic model of Bifidobacterium asteroides PRL2011, version 2.01. It holds 10 reactions and 10 genes.

1. 5-deoxyadenosine nuclosidase
   5-Deoxyadenosine + H2O => 5-deoxyribose + Adenine  (cytosol)

2. L-Erythro-4-Hydroxyglutamate:2-Oxoglutarate Aminotransferase, EC 2.6.1.1
   2-Oxoglutarate + erythro-4-hydroxy-L-glutamate(1-) => 4-hydroxy-2-oxoglutarate(2-) + L-glutamate  (cytosol)
   Genes: BAST_RS07375 or BAST_RS04670
   MetaNetX MNXR33771

3. 2-dehydro-3-deoxy-phosphogluconate aldolase, EC 4.1.2.14
   4-hydroxy-2-oxoglutarate(2-) <=> glyoxylate + Pyruvate  (cytosol)
   Genes: (BAST_RS01680 or BAST_RS07020) and (BAST_RS07020 or BAST_RS01680)
   MetaNetX MNXR1487

4. glutamate 5-kinase, EC 2.7.2.11
   ATP + L-glutamate => ADP + L-Glutamate 5-phosphate  (cytosol)
   Genes: BAST_RS07380
   MetaNetX MNXR32778

5. Glutamate-5-semialdehyde dehydrogenase, reversible, EC 1.2.1.41
   L-Glutamate 5-phosphate + H+ + NADPH <=> L-Glutamate 5-semialdehyde + NADP+ + phosphate  (cytosol)
   Genes: BAST_RS03540
   MetaNetX MNXR2454

6. ornithine transacetylase, EC 2.3.1.35
   N(2)-acetyl-L-ornithine + L-glutamate <=> N-acetyl-L-glutamate(2-) + Ornithine  (cytosol)
   Genes: BAST_RS05380
   MetaNetX MNXR32051

7. acetylglutamate kinase, EC 2.7.2.8
   N-acetyl-L-glutamate(2-) + ATP => N-acetyl-L-gamma-glutamyl phosphate(3-) + ADP  (cytosol)
   Genes: BAST_RS05375
   MetaNetX MNXR382

8. methylthioadenosine nucleosidase, EC 3.2.2.16
   5-Methylthioadenosine + H2O => 5-Methylthio-D-ribose + Adenine  (cytosol)
   Genes: BAST_RS07180 and BAST_RS07180
   MetaNetX MNXR3638

9. L-ProlineNADP+ 5-oxidoreductase, EC 1.5.1.2
   NADP+ + L-proline <=> 1-Pyrroline-5-carboxylate + 2 H+ + NADPH  (cytosol)
   Genes: BAST_RS05055
   MetaNetX MNXR7299

10. L-ProlineNAD+ 5-Oxidoreductase, EC 1.5.1.2, 1.5.99.8
   NAD+ + L-proline => 1-Pyrroline-5-carboxylate + 2 H+ + NADH  (cytosol)
   Genes: BAST_RS05055
   Rhea 14108; KEGG R01248; MetaNetX MNXR102303